One subsystem of Path2Models BMID000000141774, a genome-scale metabolic model of Polaromonas sp. (strain JS666 / ATCC BAA-500): 3 reactions and 4 genes.
The model assigns no subsystems; reactions are grouped by the KEGG pathway of their KEGG reaction, so a group may be only a fragment of its pathway. Arrows are two-way because the pipeline did not curate directions.

- H2O + penicillin ⇌ 6-aminopenicillanic acid zwitterion + fatty acid anion in the intracellular. Penicillin amidohydrolase (EC 3.5.1.11), encoded by Bpro_2452 or MetaCyc_GHI4_3173_MONOMER.
- H2O + penicillin ⇌ penicilloic acid in the intracellular. Penicillin hydrolase (EC 3.5.2.6), encoded by Bpro_4226.
- CoA + L-2-aminoadipate + penicillin ⇌ isopenicillin N(1-) + H2O + acyl-CoA in the intracellular. Acyl-CoA:isopenicillin N N-acyltransferase (EC 2.3.1.164), encoded by Bpro_1442.

Genes: Bpro_2452, MetaCyc_GHI4_3173_MONOMER, Bpro_4226, Bpro_1442

Subsystem: Penicillin and cephalosporin biosynthesis